Pathway: Propanoate metabolism - Campylobacter jejuni subsp. jejuni YH001
KEGG pathway cjy00640
Organism: Campylobacter jejuni subsp. jejuni YH001 (Prokaryotes > Bacteria > Campylobacterota > Campylobacter)
Derived from the reference map by orthology, which does not show that the pathway is active here.
Class: Metabolism > Carbohydrate metabolism

[Reactions]
* (Z)-But-2-ene-1,2,3-tricarboxylate <=> (2S,3R)-3-Hydroxybutane-1,2,3-tricarboxylate. (2S,3R)-3-Hydroxybutane-1,2,3-tricarboxylate <=> (Z)-But-2-ene-1,2,3-tricarboxylate + H2O (R04425, EC 4.2.1.99). Catalysed by aconitate hydratase 2 / 2-methylisocitrate dehydratase: acnB (QZ67_00903).
* Propanoyl-CoA <=> Propionyladenylate. Propionyladenylate + CoA <=> AMP + Propanoyl-CoA (R00926, EC 6.2.1.1). Catalysed by acetyl-CoA synthetase: acs (QZ67_01663).
* Propionyladenylate <=> Propanoate. ATP + Propanoate <=> Diphosphate + Propionyladenylate (R01354, EC 6.2.1.1). Catalysed by acetyl-CoA synthetase: acs.
* Propanoyl phosphate <=> Propanoyl-CoA. Propanoyl-CoA + Orthophosphate <=> Propanoyl phosphate + CoA (R00921, EC 2.3.1.8). Catalysed by phosphate acetyltransferase: pta (QZ67_00701).
* Propanoate <=> Propanoyl phosphate. ATP + Propanoate <=> ADP + Propanoyl phosphate (R01353, EC 2.7.2.1). Catalysed by acetate kinase: ackA (QZ67_00702).
* Acetyl-CoA => Malonyl-CoA. ATP + Acetyl-CoA + HCO3- <=> ADP + Orthophosphate + Malonyl-CoA (R00742, EC 6.4.1.2). Catalysed by acetyl-CoA carboxylase, biotin carboxylase subunit: accC (QZ67_01425); acetyl-CoA carboxylase carboxyl transferase subunit alpha: accA (QZ67_00449); acetyl-CoA carboxylase carboxyl transferase subunit beta: accD (QZ67_00133); acetyl-CoA carboxylase biotin carboxyl carrier protein: accB (QZ67_01426).
* Succinate <=> Succinyl-CoA. ATP + Succinate + CoA <=> ADP + Orthophosphate + Succinyl-CoA (R00405, EC 6.2.1.5). Catalysed by succinyl-CoA synthetase alpha subunit: sucD (QZ67_00544); succinyl-CoA synthetase beta subunit: sucC (QZ67_00543).
* 2-Hydroxybutanoic acid <=> 2-Oxobutanoate. 2-Hydroxybutanoic acid + NAD+ <=> 2-Oxobutanoate + NADH + H+ (R01000, EC 1.1.1.27). Catalysed by L-lactate dehydrogenase: ldh (QZ67_01242).
